De Novo Triacylglycerol Biosynthesis TG(16:0/24:0/24:0) (SMP0074219, PW075235)

Organism: Bos taurus
Category: Metabolite Pathway / Metabolic
Propagated by homology from SMP0017743

Reactions:
1. NADH + Dihydroxyacetone phosphate + Hydrogen Ion => NAD + Glycerol 3-phosphate; catalyst: Glycerol-3-phosphate dehydrogenase [NAD(+)], cytoplasmic (GPD1)
2. Palmityl-CoA + Glycerol 3-phosphate => Coenzyme A + LPA(16:0/0:0); catalyst: Dihydroxyacetone phosphate acyltransferase (GNPAT)
3. Transport: LPA(16:0/0:0) [Mitochondrial Outer Membrane] => LPA(16:0/0:0) [Endoplasmic Reticulum Membrane]
4. Tetracosanoyl-CoA + LPA(16:0/0:0) => Coenzyme A + PA(16:0/24:0); catalyst: 1-acyl-sn-glycerol-3-phosphate acyltransferase alpha (AGPAT1)
5. Water + PA(16:0/24:0) => DG(16:0/24:0/0:0) + Phosphate; catalyst: Lipin 1 (LPIN1)
6. Tetracosanoyl-CoA + DG(16:0/24:0/0:0) => Coenzyme A + TG(16:0/24:0/24:0); catalyst: Diacylglycerol O-acyltransferase 1 (DGAT1)

Linked pathways:
Glycolysis via Dihydroxyacetone phosphate

Proteins:
Glycerol-3-phosphate dehydrogenase [NAD(+)], cytoplasmic (GPD1, Q5EA88); Dihydroxyacetone phosphate acyltransferase (GNPAT, A4IF87); Lipin 1 (LPIN1, E1BPE8); Diacylglycerol O-acyltransferase 1 (DGAT1, Q8MK44); 1-acyl-sn-glycerol-3-phosphate acyltransferase alpha (AGPAT1, Q95JH2)

Metabolites:
Coenzyme A; DG(16:0/24:0/0:0); Dihydroxyacetone phosphate; Glycerol 3-phosphate; Hydrogen Ion; LPA(16:0/0:0); NAD; NADH; PA(16:0/24:0); Palmityl-CoA; Phosphate; TG(16:0/24:0/24:0); Tetracosanoyl-CoA; Water

Description:
A triglyceride (TG, triacylglycerol, TAG, or triacylglyceride) is an ester derived from glycerol and three fatty acids. Triglycerides are the main constituents of body fat in humans and other animals, as well as vegetable fat. They are also present in the blood to enable the bidirectional transference of adipose fat and blood glucose from the liver, and are a major component of human skin oils (Wikipedia). De novo biosynthesis of triglycerides is also known as the phosphatidic acid pathway, and it is mainly associated with the liver and adipose tissue. All membrane-localized enzymes are coloured dark green in the image. First, dihydroxyacetone phosphate (or glycerone phosphate) from glycolysis is used by the cytosolic enzyme glycerol-3-phosphate dehydrogenase [NAD(+)] to synthesize sn-glycerol 3-phosphate. Second, the mitochondrial outer membrane enzyme glycerol-3-phosphate acyltransferase esterifies an acyl-group to the sn-1 position of sn-glycerol 3-phosphate to form 1-acyl-sn-glycerol 3-phosphate (lysophosphatidic acid or LPA). The next three steps are localized to the endoplasmic reticulum membrane. The enzyme 1-acyl-sn-glycerol-3-phosphate acyltransferase converts LPA into phosphatidic acid (1,2-diacyl-sn-glycerol 3-phosphate) by esterifying an acyl-group to the sn-2 position of the glycerol backbone. Next, magnesium-dependent phosphatidate phosphatase catalyzes the conversion of phosphatidic acid into diacylglycerol. Last, the enzyme diacylglycerol O-acyltransferase synthesizes triacylglycerol from diacylglycerol and a fatty acyl-CoA.

References:
PMID 8944226, PMID 16305752, PMID 11860120, PMID 19393038, PMID 11827942, PMID 12077321